GCF_022693545.1 (pascalaldo/bigg_models_data): Membrane Lipid Metabolism
Organism: an organism or community that the file does not name
5 reactions and 11 genes.
The model file names no subsystems; reactions are grouped by the subsystem or pathway that their identifiers have in BiGG, VMH, KEGG or MetaCyc, so a group may be only a fragment of its pathway.

1. Acetyl-CoA C-acetyltransferase, EC 2.3.1.9
   2 Acetyl-CoA <-> Acetoacetyl-CoA + Coenzyme A  (cytosol)
   Genes: CLOINNGCF_022693545_18660 or CLOINNGCF_022693545_18665
   Rhea 21036, 21037; KEGG R00238; MetaNetX MNXR95194

2. Acetyl-CoA carboxylase, EC 6.4.1.2
   Acetyl-CoA + ATP + Bicarbonate -> ADP + H+ + Malonyl CoA + Phosphate  (cytosol)
   Genes: CLOINNGCF_022693545_15845 or (CLOINNGCF_022693545_15845 and CLOINNGCF_022693545_15850) or (CLOINNGCF_022693545_15845 and CLOINNGCF_022693545_15860) or (CLOINNGCF_022693545_15850 and CLOINNGCF_022693545_15855) or (CLOINNGCF_022693545_15850 and CLOINNGCF_022693545_15860) or (CLOINNGCF_022693545_15855 and CLOINNGCF_022693545_15860) or (CLOINNGCF_022693545_12160 and CLOINNGCF_022693545_15850 and CLOINNGCF_022693545_15855) or (CLOINNGCF_022693545_12160 and CLOINNGCF_022693545_15850 and CLOINNGCF_022693545_15855 and CLOINNGCF_022693545_15860) or (CLOINNGCF_022693545_15845 and CLOINNGCF_022693545_15850 and CLOINNGCF_022693545_15855 and CLOINNGCF_022693545_15860)
   Rhea 11308, 11309; KEGG R00742; MetaNetX MNXR95219

3. 3-hydroxyacyl-CoA dehydrogenase (acetoacetyl-CoA), EC 1.1.1.35
   (S)-3-Hydroxybutanoyl-CoA + Nicotinamide adenine dinucleotide -> Acetoacetyl-CoA + H+ + Nicotinamide adenine dinucleotide - reduced  (cytosol)
   Genes: CLOINNGCF_022693545_18685
   Rhea 30799, 30800; KEGG R01975; MetaNetX MNXR100541

4. Acyl-CoA dehydrogenase (butanoyl-CoA), EC 1.3.3.6, 1.3.8.1, 1.3.8.7, 1.3.99.-, 1.3.99.3
   Butanoyl-CoA + Flavin adenine dinucleotide oxidized -> Crotonoyl-CoA + Flavin adenine dinucleotide reduced  (cytosol)
   Rhea 24004, 24005; KEGG R01175; MetaNetX MNXR95302

5. Acyl-CoA dehydrogenase (butanoyl-CoA)
   Crotonoyl-CoA + Flavin adenine dinucleotide reduced -> Butanoyl-CoA + Flavin adenine dinucleotide oxidized  (cytosol)
   Genes: CLOINNGCF_022693545_18670 or CLOINNGCF_022693545_18675 or CLOINNGCF_022693545_18680

Genes: CLOINNGCF_022693545_18660, CLOINNGCF_022693545_18665, CLOINNGCF_022693545_15845, CLOINNGCF_022693545_15850, CLOINNGCF_022693545_15860, CLOINNGCF_022693545_15855, CLOINNGCF_022693545_12160, CLOINNGCF_022693545_18670, CLOINNGCF_022693545_18675, CLOINNGCF_022693545_18680, CLOINNGCF_022693545_18685